Reactions with no subsystem in Enterococcus cecorum DSM 20682 = ATCC 43198
Subsystem of AGORA 1.03 Enterococcus cecorum DSM 20682 = ATCC 43198, a genome-scale metabolic model of Enterococcus cecorum DSM 20682 = ATCC 43198. It holds 8 reactions and 20 genes.

reaction | equation | compartment | EC | gene rule | PMID
ATPS4: ATP synthase (four protons for one ATP) | ADP [cytosol] + 4 proton [extracellular space] + hydrogenphosphate [cytosol] -> ATP [cytosol] + Water [cytosol] + 3 proton [cytosol] | several | - | (1121864.3.peg.1202 and 1121864.3.peg.1203 and 1121864.3.peg.1204 and 1121864.3.peg.1205 and 1121864.3.peg.1206 and 1121864.3.peg.1207 and 1121864.3.peg.1208 and 1121864.3.peg.1209) or (1121864.3.peg.943 and 1121864.3.peg.944 and 1121864.3.peg.945 and 1121864.3.peg.946 and 1121864.3.peg.947 and 1121864.3.peg.948 and 1121864.3.peg.949 and 1121864.3.peg.950) | -
CYTBD: cytochrome oxidase bd (ubiquinol-8: 2 protons) | 2 proton [cytosol] + 0.5 O2 [cytosol] + Ubiquinol-8 [cytosol] -> Water [cytosol] + 2 proton [extracellular space] + Ubiquinone-8 [cytosol] | several | - | 1121864.3.peg.1959 and 1121864.3.peg.1960 | -
HYD1: hydrogenase (ubiquinone-8: 2 protons) | Hydrogen [cytosol] + 2 proton [cytosol] + Ubiquinone-8 [cytosol] -> 2 proton [extracellular space] + Ubiquinol-8 [cytosol] | several | - | unknown genes and g.29600.CDS.768 and unknown genes | -
NADH5: NADH dehydrogenase (ubiquinone-8 ) | proton + Nicotinamide adenine dinucleotide - reduced + Ubiquinone-8 -> Nicotinamide adenine dinucleotide + Ubiquinol-8 | cytosol | - | g.29600.CDS.1123 | -
NADH9: NADH dehydrogenase (demethylmenaquinone-8 & 0 protons) | 2-Demethylmenaquinone 8 + proton + Nicotinamide adenine dinucleotide - reduced -> 2-Demethylmenaquinol 8 + Nicotinamide adenine dinucleotide | cytosol | - | g.29600.CDS.1123 | -
CYTBD2: cytochrome oxidase bd (menaquinol-8: 2 protons) | 2 proton [cytosol] + Menaquinol 8 [cytosol] + 0.5 O2 [cytosol] -> Water [cytosol] + 2 proton [extracellular space] + Menaquinone 8 [cytosol] | several | - | 1121864.3.peg.1959 and 1121864.3.peg.1960 | -
NADH10: NADH dehydrogenase (menaquinone-8 & 0 protons) | proton + Menaquinone 8 + Nicotinamide adenine dinucleotide - reduced -> Menaquinol 8 + Nicotinamide adenine dinucleotide | cytosol | - | g.29600.CDS.1123 | -
biomass079 | 0.0079397 10-Formyltetrahydrofolate + 0.0079397 2-Demethylmenaquinone 8 + 0.0079397 5-Methyltetrahydrofolate + 0.0079397 acyl carrier protein + 0.0018061 Peptidoglycan polymer (n subunits) + 0.0079397 Adenosylcobalamin + 0.0018061 Anteisoheptadecanoyllipoteichoic acid (n=24), linked, unsubstituted + 0.0018061 Anteisoheptadecanoyllipoteichoic acid (n=24), linked, N-acetyl-D-glucosamine + 0.0018061 Anteisoheptadecanoyllipoteichoic acid (n=24), linked, D-alanine substituted + 0.0018061 Anteisoheptadecanoyllipoteichoic acid (n=24), linked, glucose substituted + 0.26756 L-alanine + 0.0079397 S-Adenosyl-L-methionine + 0.1934 L-argininium(1+) + 0.14833 L-asparagine + 0.14833 L-aspartate(1-) + 41.2914 ATP + 0.0079397 calcium(2+) + 0.0079397 Chloride + 0.0085871 cardiolipin (tetraoctadecanoyl, n-C18:0) + 0.0085871 cardiolipin (14-methyl-hexadecanoyl, anteiso-C17) + 0.0085871 cardiolipin (15-methyl-hexadecanoyl, iso-C17) + 0.0079397 Coenzyme A + 0.0079397 Co2+ + 0.026124 CTP + 0.0079397 Cu2+ + 0.056954 L-cysteine + 0.017071 dATP + 0.0098061 dCTP + 0.0098061 dGTP + DNA replication + 0.017071 dTTP + 0.0079397 Flavin adenine dinucleotide oxidized + 0.0079397 Fe2+ + 0.0079397 Fe3+ + 0.26101 L-glutamine + 0.26101 L-glutamate(1-) + 0.40933 Glycine + 0.0018061 glycerol teichoic acid (n=45), linked, unsubstituted + 0.0018061 glycerol teichoic acid (n=45), linked, D-ala substituted + 0.0018061 glycerol teichoic acid (n=45), linked, glucose substituted + 0.0079397 Reduced glutathione + 0.042403 GTP + 41.257 proton + 0.081948 L-histidine + 0.0018061 Isoheptadecanoyllipoteichoic acid (n=24), linked, unsubstituted + 0.0018061 Isoheptadecanoyllipoteichoic acid (n=24), linked, N-acetyl-D-glucosamine + 0.0018061 Isoheptadecanoyllipoteichoic acid (n=24), linked, D-alanine substituted + 0.0018061 Isoheptadecanoyllipoteichoic acid (n=24), linked, glucose substituted + 0.27043 L-isoleucine + 0.0079397 potassium + 0.34746 L-leucine + 0.3237 L-lysinium(1+) + 0.1135 L-methionine + 0.0079397 magnesium + 0.0079397 Mn2+ + 0.0079397 Menaquinone 8 + 0.0079397 Nicotinamide adenine dinucleotide + 0.0079397 Nicotinamide adenine dinucleotide phosphate + 0.0085871 phosphatidylethanolamine (dioctadecanoyl, n-C18:0) + 0.0085871 Phosphatidylethanolamine (14-methyl-hexadecanoyl, anteiso-C17) + 0.0085871 Phosphatidylethanolamine (15-methyl-hexadecanoyl, iso-C17) + 0.0085871 Phosphatidylglycerol (dioctadecanoyl, n-C18:0) + 0.0085871 Phosphatidylglycerol (14-methyl-hexadecanoyl, anteiso-C17) + 0.0085871 Phosphatidylglycerol (15-methyl-hexadecanoyl, iso-C17) + 0.17619 L-phenylalanine + 0.0079397 Protoheme + 0.16103 L-proline + Protein biosynthesis + 0.0079397 Putrescine + 0.0079397 Pyridoxal 5-phosphate + 0.0079397 Ubiquinone-8 + 0.0079397 Riboflavin + RNA transcription + 0.21675 L-serine + 0.0079397 Siroheme + 0.0079397 sulfate + 0.0079397 Spermidine + 0.0018061 Stearoyllipoteichoic acid (n=24), linked, unsubstituted + 0.0018061 Stearoyllipoteichoic acid (n=24), linked, N-acetyl-D-glucosamine + 0.0018061 Stearoyllipoteichoic acid (n=24), linked, D-alanine substituted + 0.0018061 Stearoyllipoteichoic acid (n=24), linked, glucose substituted + 0.0018061 minor teichoic acid (acetylgalactosamine glucose phosphate, n=30) + 0.0079397 5,6,7,8-Tetrahydrofolate + 0.0079397 Thiamine diphosphate + 0.18684 L-threonine + 0.054496 L-tryptophan + 0.11104 L-tyrosine + 0.0018061 Undecaprenyl diphosphate + 0.028225 UTP + 0.30772 L-valine + 0.0079397 Zinc -> 0.0072242 Peptidoglycan polymer (n-1 subunits) + 41.257 ADP + 0.0079397 apoprotein + Produced biomass + 0.0079397 Cobinamide + 0.0079397 5,6-Dimethylbenzimidazole + 45.354 Water + 41.2491 hydrogenphosphate + 0.1849 Diphosphate | cytosol | - | - | -

Genes: 1121864.3.peg.1202, 1121864.3.peg.1203, 1121864.3.peg.1204, 1121864.3.peg.1205, 1121864.3.peg.1206, 1121864.3.peg.1207, 1121864.3.peg.1208, 1121864.3.peg.1209, 1121864.3.peg.943, 1121864.3.peg.944, 1121864.3.peg.945, 1121864.3.peg.946, 1121864.3.peg.947, 1121864.3.peg.948, 1121864.3.peg.949, 1121864.3.peg.950, 1121864.3.peg.1959, 1121864.3.peg.1960, g.29600.CDS.768, g.29600.CDS.1123